Glycerolipid metabolism in Gardnerella vaginalis
Subsystem of 2702.425 (emmamglass/bacterialvaginosis_interactions), a genome-scale metabolic model of Gardnerella vaginalis. It holds 6 reactions and 8 genes.
The model file names no subsystems; reactions are grouped by the subsystem or pathway that their identifiers have in BiGG, VMH, KEGG or MetaCyc, so a group may be only a fragment of its pathway.
Identifiers like goq:ACH46_11765 are KEGG genes, often of other species, which seem to stand in for this genome's matching genes.

reaction | equation | compartment | EC | gene rule | PMID
Sn-Glycerol-3-Phosphate Phosphohydrolase | Glycerol-3-phosphate + H2O → Glycerol + Phosphate | cytosol | 3.1.3.21 | goq:ACH46_11765 or gvh:HMPREF9231_0959 | -
Phosphatidylglycerol:Membrane-Derived-Oligosaccharide-D-Glucose Glycerophosphotransferase | Diglucosyl-diacylglycerol + Phosphatidylglycerol ⇌ Glycerophosphoglycoglycerolipid + 1,2-Diacyl-sn-glycerol | cytosol | 2.7.8.20 | ctet:BN906_02139 | -
UDPglucose:1,2-diacylglycerol 3-D-glucosyltransferase | UDP-glucose + 1,2-Diacyl-sn-glycerol ⇌ Glcbeta1->3acyl2Gro + UDP | cytosol | 2.4.1.157, 2.4.1.336 | mpz:Marpi_0366 or gvg:HMPREF0421_20434 | -
ATP:1,2-diacylglycerol 3-phosphotransferase | ATP + 1,2-Diacyl-sn-glycerol ⇌ 1,2-diacyl-sn-glycerol 3-phosphate + ADP + H+ | cytosol | 2.7.1.107 | apr:Apre_0330 or bdn:BBDE_0462 | -
Diacylglycerol Acylhydrolase | H2O + 1,2-Diacyl-sn-glycerol ⇌ Glyceride + Carboxylic acid + H+ | cytosol | 3.1.1.3, 3.1.1.79 | pbw:D172_005850 | -
Triacylglycerol acylhydrolase | Triglyceride + H2O ⇌ 1,2-Diacyl-sn-glycerol + Fatty acid + H+ | cytosol | 3.1.1.3 | pbw:D172_005850 | -